# Fatty acid metabolism - Acinetobacter faecalis ANC 7201
KEGG pathway afal01212
Organism: Acinetobacter faecalis ANC 7201
The steps and any description are KEGG's general ones. This genome's genes are matched to them by orthology.
Only part of this genome's gene assignments is listed here.
Class: Pathway map

## Reactions
* Palmitoyl-CoA => trans-Hexadec-2-enoyl-CoA. Palmitoyl-CoA + FAD <=> trans-Hexadec-2-enoyl-CoA + FADH2 (R01279, EC 1.3.8.7). Catalysed by acyl-CoA dehydrogenase: P3S51_06600.
* Tetradecanoyl-CoA => trans-Tetradec-2-enoyl-CoA. Tetradecanoyl-CoA + FAD <=> trans-Tetradec-2-enoyl-CoA + FADH2 (R03990, EC 1.3.8.7). Catalysed by acyl-CoA dehydrogenase: P3S51_06600.
* Lauroyl-CoA => 2-trans-Dodecenoyl-CoA. Lauroyl-CoA + FAD <=> 2-trans-Dodecenoyl-CoA + FADH2 (R03857, EC 1.3.8.7). Catalysed by acyl-CoA dehydrogenase: P3S51_06600.
* Decanoyl-CoA => trans-Dec-2-enoyl-CoA. Decanoyl-CoA + FAD <=> trans-Dec-2-enoyl-CoA + FADH2 (R04754, EC 1.3.8.7). Catalysed by acyl-CoA dehydrogenase: P3S51_06600.
* Octanoyl-CoA => trans-Oct-2-enoyl-CoA. Octanoyl-CoA + FAD <=> trans-Oct-2-enoyl-CoA + FADH2 (R03777, EC 1.3.8.7). Catalysed by acyl-CoA dehydrogenase: P3S51_06600.
* Hexanoyl-CoA => trans-Hex-2-enoyl-CoA. Hexanoyl-CoA + FAD <=> trans-Hex-2-enoyl-CoA + FADH2 (R04751, EC 1.3.8.7). Catalysed by acyl-CoA dehydrogenase: P3S51_06600.
* Butanoyl-CoA <=> Crotonoyl-CoA. Butanoyl-CoA + FAD <=> FADH2 + Crotonoyl-CoA (R01175, EC 1.3.8.7). Catalysed by acyl-CoA dehydrogenase: P3S51_06600.
* Acetyl-CoA => Malonyl-CoA. ATP + Acetyl-CoA + HCO3- <=> ADP + Orthophosphate + Malonyl-CoA (R00742, EC 6.4.1.2). Catalysed by acetyl-CoA carboxylase, biotin carboxylase subunit: accC (P3S51_07120); acetyl-CoA carboxylase carboxyl transferase subunit beta: accD (P3S51_02665).
